CDP-diacylglycerol biosynthesis II in an organism or community that the file does not name
Subsystem of GCA_014931415.1 (dienerlab/2026_strain_course), a genome-scale metabolic model of an organism or community that the file does not name. It holds 51 reactions and 5 genes.

1. sn-Glycerol-3-phosphate:NAD+ 2-oxidoreductase (rxn00611_c0), EC 1.1.1.94
   H+ + NADH + Glycerone-phosphate -> NAD + Glycerol-3-phosphate  (cytosol)
   Genes: CP063121_1_476
   KEGG R00842; MetaNetX MNXR99876

2. Acyl-CoA:sn-glycerol-3-phosphate 2-O-acyltransferase (rxn07173_c0), EC 2.3.1.15
   Glycerol-3-phosphate + Acyl-CoA -> CoA + 2-Acyl-sn-glycerol 3-phosphate  (cytosol)
   Genes: CP063121_1_751 or CP063121_1_806
   KEGG R06872; MetaNetX MNXR110603

3. Acyl-CoA:2-acyl-sn-glycerol-3-phosphate O-acyltransferase (rxn06141_c0), EC 2.3.1.51
   Acyl-CoA + 2-Acyl-sn-glycerol 3-phosphate -> H+ + CoA + 1,2-diacyl-sn-glycerol 3-phosphate  (cytosol)
   Genes: CP063121_1_761
   KEGG R02242; MetaNetX MNXR107401

4. CTP:phosphatidate cytidyltransferase (rxn06043_c0), EC 2.7.7.41
   CTP + 1,2-diacyl-sn-glycerol 3-phosphate <-> PPi + H+ + CDP-diacylglycerol  (cytosol)
   Genes: CP063121_1_904
   KEGG R01799; MetaNetX MNXR107177

5. glycerol-3-phosphate acyltransferase (C12:0) (rxn08546_c0), EC 2.3.1.15
   Glycerol-3-phosphate + Dodecanoyl-ACP -> ACP + 1-dodecanoyl-sn-glycerol 3-phosphate  (cytosol)
   Genes: CP063121_1_751 or CP063121_1_806

6. 1-tetradecanoyl-sn-glycerol 3-phosphate O-acyltransferase (n-C14:0) (rxn08084_c0), EC 2.3.1.51
   H+ + Myristoyl-ACP + 1-tetradecanoyl-sn-glycerol 3-phosphate <-> ACP + 1,2-ditetradecanoyl-sn-glycerol 3-phosphate  (cytosol)
   Genes: CP063121_1_761
   MetaNetX MNXR120588

7. glycerol-3-phosphate acyltransferase (C14:0) (rxn08547_c0), EC 2.3.1.15
   Glycerol-3-phosphate + Myristoyl-ACP <-> ACP + 1-tetradecanoyl-sn-glycerol 3-phosphate  (cytosol)
   Genes: CP063121_1_751 or CP063121_1_806
   MetaNetX MNXR120583

8. myristoyl-1-acylglycerol-3-phosphate O-acyltransferase (rxn10212_c0), EC 2.3.1.51
   H+ + Myristoyl-CoA + 1-tetradecanoyl-sn-glycerol 3-phosphate -> CoA + 1,2-ditetradecanoyl-sn-glycerol 3-phosphate  (cytosol)
   Genes: CP063121_1_761
   MetaNetX MNXR120587

9. CDP-diacylglycerol synthetase (n-C14:0) (rxn08307_c0), EC 2.7.7.41
   CTP + 1,2-ditetradecanoyl-sn-glycerol 3-phosphate -> PPi + H+ + CDP-1,2-ditetradecanoylglycerol  (cytosol)
   Genes: CP063121_1_904

10. 1-tetradecanoyl-sn-glycerol 3-phosphate O-acyltransferase (n-C12:0) (rxn08083_c0), EC 2.3.1.51
   H+ + Dodecanoyl-ACP + 1-dodecanoyl-sn-glycerol 3-phosphate -> ACP + 1,2-didodecanoyl-sn-glycerol 3-phosphate  (cytosol)
   Genes: CP063121_1_761

11. CDP-diacylglycerol synthetase (n-C12:0) (rxn08306_c0), EC 2.7.7.41
   CTP + 1,2-didodecanoyl-sn-glycerol 3-phosphate -> PPi + H+ + CDP-1,2-didodecanoylglycerol  (cytosol)
   Genes: CP063121_1_904

12. glycerol-3-phosphate acyltransferase (C14:1) (rxn08548_c0), EC 2.3.1.15
   H+ + Glycerol-3-phosphate + Tetradecenoyl-ACP -> ACP + 1-tetradec-7-enoyl-sn-glycerol 3-phosphate  (cytosol)
   Genes: CP063121_1_751 or CP063121_1_806

13. 1-tetradec-7-enoyl-sn-glycerol 3-phosphate O-acyltransferase (n-C14:1) (rxn08085_c0), EC 2.3.1.51
   Tetradecenoyl-ACP + 1-tetradec-7-enoyl-sn-glycerol 3-phosphate -> ACP + 1,2-ditetradec-7-enoyl-sn-glycerol 3-phosphate  (cytosol)
   Genes: CP063121_1_761

14. CDP-diacylglycerol synthetase (n-C14:1) (rxn08308_c0), EC 2.7.7.41
   CTP + 1,2-ditetradec-7-enoyl-sn-glycerol 3-phosphate -> PPi + H+ + CDP-1,2-ditetradec-7-enoylglycerol  (cytosol)
   Genes: CP063121_1_904

15. glycerol-3-phosphate acyltransferase (C16:0) (rxn08549_c0), EC 2.3.1.15
   H+ + Glycerol-3-phosphate + Palmitoyl-ACP -> ACP + 1-hexadecanoyl-sn-glycerol 3-phosphate  (cytosol)
   Genes: CP063121_1_751 or CP063121_1_806

16. 1-hexadecanoyl-sn-glycerol 3-phosphate O-acyltransferase (n-C16:0) (rxn08086_c0), EC 2.3.1.51
   Palmitoyl-ACP + 1-hexadecanoyl-sn-glycerol 3-phosphate -> ACP + 1,2-dihexadecanoyl-sn-glycerol 3-phosphate  (cytosol)
   Genes: CP063121_1_761

17. CDP-diacylglycerol synthetase (n-C16:0) (rxn08309_c0), EC 2.7.7.41
   CTP + 1,2-dihexadecanoyl-sn-glycerol 3-phosphate -> PPi + H+ + CDP-1,2-dihexadecanoylglycerol  (cytosol)
   Genes: CP063121_1_904

18. glycerol-3-phosphate: acyl-coa acyltransferase (16:0) (rxn10202_c0), EC 2.3.1.15
   CoA + 1-hexadecanoyl-sn-glycerol 3-phosphate -> H+ + Glycerol-3-phosphate + Palmitoyl-CoA  (cytosol)
   Genes: CP063121_1_751 or CP063121_1_806

19. glycerol-3-phosphate acyltransferase (C16:1) (rxn08550_c0), EC 2.3.1.15
   H+ + Glycerol-3-phosphate + Hexadecenoyl-ACP -> ACP + 1-hexadec-9-enoyl-sn-glycerol 3-phosphate  (cytosol)
   Genes: CP063121_1_751 or CP063121_1_806

20. 1-hexadec-7-enoyl-sn-glycerol 3-phosphate O-acyltransferase (n-C16:1) (rxn08087_c0), EC 2.3.1.51
   Hexadecenoyl-ACP + 1-hexadec-9-enoyl-sn-glycerol 3-phosphate -> ACP + 1,2-dihexadec-9-enoyl-sn-glycerol 3-phosphate  (cytosol)
   Genes: CP063121_1_761

21. CDP-diacylglycerol synthetase (n-C16:1) (rxn08310_c0), EC 2.7.7.41
   CTP + 1,2-dihexadec-9-enoyl-sn-glycerol 3-phosphate -> PPi + H+ + CDP-1,2-dihexadec-9-enoylglycerol  (cytosol)
   Genes: CP063121_1_904

22. glycerol-3-phosphate acyltransferase (C18:0) (rxn08551_c0), EC 2.3.1.15
   Glycerol-3-phosphate + Octadecanoyl-ACP -> ACP + 1-octadecanoyl-sn-glycerol 3-phosphate  (cytosol)
   Genes: CP063121_1_751 or CP063121_1_806

23. 1-octadecanoyl-sn-glycerol 3-phosphate O-acyltransferase (n-C18:0) (rxn08088_c0), EC 2.3.1.51
   H+ + Octadecanoyl-ACP + 1-octadecanoyl-sn-glycerol 3-phosphate -> ACP + 1,2-dioctadecanoyl-sn-glycerol 3-phosphate  (cytosol)
   Genes: CP063121_1_761

24. CDP-diacylglycerol synthetase (n-C18:0) (rxn08311_c0), EC 2.7.7.41
   CTP + 1,2-dioctadecanoyl-sn-glycerol 3-phosphate -> PPi + H+ + CDP-1,2-dioctadecanoylglycerol  (cytosol)
   Genes: CP063121_1_904

25. stearoyl-1-acylglycerol-3-phosphate O-acyltransferase (rxn10213_c0), EC 2.3.1.51
   H+ + 1-octadecanoyl-sn-glycerol 3-phosphate + strcoa -> CoA + 1,2-dioctadecanoyl-sn-glycerol 3-phosphate  (cytosol)
   Genes: CP063121_1_761

26. glycerol-3-phosphate acyltransferase (C18:1) (rxn08552_c0), EC 2.3.1.15
   H+ + Glycerol-3-phosphate + Octadecenoyl-ACP -> ACP + 1-octadec-11-enoyl-sn-glycerol 3-phosphate  (cytosol)
   Genes: CP063121_1_751 or CP063121_1_806

27. 1-octadec-7-enoyl-sn-glycerol 3-phosphate O-acyltransferase (n-C18:1) (rxn08089_c0), EC 2.3.1.51
   Octadecenoyl-ACP + 1-octadec-11-enoyl-sn-glycerol 3-phosphate -> ACP + 1,2-dioctadec-11-enoyl-sn-glycerol 3-phosphate  (cytosol)
   Genes: CP063121_1_761

28. CDP-diacylglycerol synthetase (n-C18:1) (rxn08312_c0), EC 2.7.7.41
   CTP + 1,2-dioctadec-11-enoyl-sn-glycerol 3-phosphate -> PPi + H+ + CDP-1,2-dioctadec-11-enoylglycerol  (cytosol)
   Genes: CP063121_1_904

29. myristoyl-glycerol-3-phosphate O-acyltransferase (rxn10203_c0), EC 2.3.1.15
   Glycerol-3-phosphate + Myristoyl-CoA -> CoA + 1-tetradecanoyl-sn-glycerol 3-phosphate  (cytosol)
   Genes: CP063121_1_751 or CP063121_1_806

30. acyl-CoA:sn-glycerol-3-phosphate 1-O-acyltransferase (rxn10204_c0), EC 2.3.1.15
   Glycerol-3-phosphate + strcoa -> CoA + 1-octadecanoyl-sn-glycerol 3-phosphate  (cytosol)
   Genes: CP063121_1_751 or CP063121_1_806

31. isoheptadecanoyl-glycerol-3-phosphate O-acyltransferase (rxn10205_c0), EC 2.3.1.15
   Glycerol-3-phosphate + fa11coa -> CoA + 1-isoheptadecanoyl-sn-glycerol 3-phosphate  (cytosol)
   Genes: CP063121_1_751 or CP063121_1_806

32. isoheptadecanoyl-1-acylglycerol-3-phosphate O-acyltransferase (rxn10214_c0), EC 2.3.1.51
   fa11coa + 1-isoheptadecanoyl-sn-glycerol 3-phosphate -> H+ + CoA + 1,2-diisoheptadecanoyl-sn-glycerol 3-phosphate  (cytosol)
   Genes: CP063121_1_761

33. isoheptadecanoyl-phosphatidate cytidylyltransferase (rxn10220_c0), EC 2.7.7.41
   CTP + 1,2-diisoheptadecanoyl-sn-glycerol 3-phosphate <-> PPi + H+ + CDP-1,2-diisoheptadecanoylglycerol  (cytosol)
   Genes: CP063121_1_904

34. anteisoheptadecanoyl-glycerol-3-phosphate O-acyltransferase (rxn10206_c0), EC 2.3.1.15
   Glycerol-3-phosphate + fa12coa -> CoA + 1-anteisoheptadecanoyl-sn-glycerol 3-phosphate  (cytosol)
   Genes: CP063121_1_751 or CP063121_1_806

35. anteisoheptadecanoyl-1-acylglycerol-3-phosphate O-acyltransferase (rxn10215_c0), EC 2.3.1.51
   fa12coa + 1-anteisoheptadecanoyl-sn-glycerol 3-phosphate -> H+ + CoA + 1,2-dianteisoheptadecanoyl-sn-glycerol 3-phosphate  (cytosol)
   Genes: CP063121_1_761

36. anteisoheptadecanoyl-phosphatidate cytidylyltransferase (rxn10221_c0), EC 2.7.7.41
   CTP + 1,2-dianteisoheptadecanoyl-sn-glycerol 3-phosphate <-> PPi + H+ + CDP-1,2-dianteisoheptadecanoylglycerol  (cytosol)
   Genes: CP063121_1_904

37. isotetradecanoyl-glycerol-3-phosphate O-acyltransferase (rxn10207_c0), EC 2.3.1.15
   Glycerol-3-phosphate + fa1coa -> CoA + 1-isotetradecanoyl-sn-glycerol 3-phosphate  (cytosol)
   Genes: CP063121_1_751 or CP063121_1_806

38. isotetradecanoyl-1-acylglycerol-3-phosphate O-acyltransferase (rxn10216_c0), EC 2.3.1.51
   fa1coa + 1-isotetradecanoyl-sn-glycerol 3-phosphate -> H+ + CoA + 1,2-diisotetradecanoyl-sn-glycerol 3-phosphate  (cytosol)
   Genes: CP063121_1_761

39. isotetradecanoyl-phosphatidate cytidylyltransferase (rxn10222_c0), EC 2.7.7.41
   CTP + 1,2-diisotetradecanoyl-sn-glycerol 3-phosphate <-> PPi + H+ + CDP-1,2-diisotetradecanoylglycerol  (cytosol)
   Genes: CP063121_1_904

40. isopentadecanoyl-glycerol-3-phosphate O-acyltransferase (rxn10208_c0), EC 2.3.1.15
   Glycerol-3-phosphate + fa3coa -> CoA + 1-isopentadecanoyl-sn-glycerol 3-phosphate  (cytosol)
   Genes: CP063121_1_751 or CP063121_1_806

41. isopentadecanoyl-1-acylglycerol-3-phosphate O-acyltransferase (rxn10217_c0), EC 2.3.1.51
   fa3coa + 1-isopentadecanoyl-sn-glycerol 3-phosphate -> H+ + CoA + 1,2-diisopentadecanoyl-sn-glycerol 3-phosphate  (cytosol)
   Genes: CP063121_1_761

42. isopentadecanoyl-phosphatidate cytidylyltransferase (rxn10223_c0), EC 2.7.7.41
   CTP + 1,2-diisopentadecanoyl-sn-glycerol 3-phosphate <-> PPi + H+ + CDP-1,2-diisopentadecanoylglycerol  (cytosol)
   Genes: CP063121_1_904

43. anteisopentadecanoyl-glycerol-3-phosphate O-acyltransferase (rxn10209_c0), EC 2.3.1.15
   Glycerol-3-phosphate + fa4coa -> CoA + 1-anteisopentadecanoyl-sn-glycerol 3-phosphate  (cytosol)
   Genes: CP063121_1_751 or CP063121_1_806

44. anteisopentadecanoyl-1-acylglycerol-3-phosphate O-acyltransferase (rxn10218_c0), EC 2.3.1.51
   fa4coa + 1-anteisopentadecanoyl-sn-glycerol 3-phosphate -> H+ + CoA + 1,2-dianteisopentadecanoyl-sn-glycerol 3-phosphate  (cytosol)
   Genes: CP063121_1_761

45. anteisopentadecanoyl-phosphatidate cytidylyltransferase (rxn10224_c0), EC 2.7.7.41
   CTP + 1,2-dianteisopentadecanoyl-sn-glycerol 3-phosphate <-> PPi + H+ + CDP-1,2-dianteisopentadecanoylglycerol  (cytosol)
   Genes: CP063121_1_904

46. isohexadecanoyl-glycerol-3-phosphate O-acyltransferase (rxn10210_c0), EC 2.3.1.15
   Glycerol-3-phosphate + fa6coa -> CoA + 1-isohexadecanoyl-sn-glycerol 3-phosphate  (cytosol)
   Genes: CP063121_1_751 or CP063121_1_806

47. isohexadecanoyl-1-acylglycerol-3-phosphate O-acyltransferase (rxn10219_c0), EC 2.3.1.51
   fa6coa + 1-isohexadecanoyl-sn-glycerol 3-phosphate -> H+ + CoA + 1,2-diisohexadecanoyl-sn-glycerol 3-phosphate  (cytosol)
   Genes: CP063121_1_761

48. isohexadecanoyl-phosphatidate cytidylyltransferase (rxn10225_c0), EC 2.7.7.41
   CTP + 1,2-diisohexadecanoyl-sn-glycerol 3-phosphate <-> PPi + H+ + CDP-1,2-diisohexadecanoylglycerol  (cytosol)
   Genes: CP063121_1_904

49. palmitoyl-1-acylglycerol-3-phosphate O-acyltransferase (rxn10211_c0), EC 2.3.1.51
   Palmitoyl-CoA + 1-hexadecanoyl-sn-glycerol 3-phosphate -> CoA + 1,2-dihexadecanoyl-sn-glycerol 3-phosphate  (cytosol)
   Genes: CP063121_1_761

50. sn-Glycerol-3-phosphate:NADP+ 2-oxidoreductase (rxn00612_c0), EC 1.1.1.94
   H+ + NADPH + Glycerone-phosphate -> NADP + Glycerol-3-phosphate  (cytosol)
   Genes: CP063121_1_476
   KEGG R00844; MetaNetX MNXR99877

51. CDP-2-O-(3'-hydroxy)geranyl-3-O-geranyl-sn-glycerol synthase (rxn10457_c0), EC 2.7.7.41
   CTP + 2-O-(3’-hydroxy)geranyl-3-O-geranyl-sn-glycerol -> PPi + CDP-2-O-(3’-hydroxy)geranyl-3-O-geranyl-sn-glycerol  (cytosol)
   Genes: CP063121_1_904